645512.3 (emmamglass/ProbioticsAndWomensHealth): Pyrimidine metabolism
Organism: Jonquetella anthropi E3_33 E1
54 reactions and 39 genes.
The model file names no subsystems; reactions are grouped by the subsystem or pathway that their identifiers have in BiGG, VMH, KEGG or MetaCyc, so a group may be only a fragment of its pathway.
Identifiers like cpor:BED41_14275 are KEGG genes, often of other species, which seem to stand in for this genome's matching genes.

1. CARBPSYN-RXN, EC 6.3.5.5
   H2O + 2 ATP + L-Glutamine + H2CO3 → Carbamoylphosphate + 2 ADP + Phosphate + L-Glutamate + 2 H+  (cytosol)
   Genes: haxi:HAALTHF_04080n

2. ASPCARBTRANS-RXN, EC 2.1.3.2
   L-Aspartate + Carbamoylphosphate → Phosphate + H+ + N-Carbamoyl-L-aspartate  (cytosol)
   Genes: cpor:BED41_14275

3. Dihydroorotase, EC 3.5.2.3
   N-Carbamoyl-L-aspartate + H+ ⇌ H2O + S-Dihydroorotate  (cytosol)
   Genes: capr:EQM14_14165

4. (S)-Dihydroorotate:Nad+ Oxidoreductase, EC 1.3.1.14, 1.3.3.2
   S-Dihydroorotate + NAD ⇌ NADH + H+ + Orotate  (cytosol)
   Genes: tsu:Tresu_2513 or bha:BH2534 or cpor:BED41_10710

5. OPRT, EC 2.4.2.10
   Orotidylic acid + PPi + H+ ⇌ PRPP + Orotate  (cytosol)
   Genes: aco:Amico_1596

6. UMP diphosphorylase, EC 2.4.2.9
   Uracil + PRPP → PPi + H+ + UMP  (cytosol)
   Genes: aco:Amico_0882 or aco:Amico_1602

7. Ump Kinase, EC 2.7.4.14, 2.7.4.22, 2.7.4.4
   UMP + ATP + H+ ⇌ UDP + ADP  (cytosol)
   Genes: cpor:BED41_09935 or aco:Amico_1089

8. ITP:uridine 5'-phosphotransferase, EC 2.7.1.48
   ITP + Uridine ⇌ IDP + H+ + UMP  (cytosol)
   Genes: tai:Taci_1361 or psub:Pelsub_P2740

9. ITP:cytidine 5'-phosphotransferase, EC 2.7.1.48
   ITP + Cytidine ⇌ CMP + H+ + IDP  (cytosol)
   Genes: tai:Taci_1361 or psub:Pelsub_P2740

10. dUTP:uridine 5'-phosphotransferase, EC 2.7.1.48
   dUTP + Uridine ⇌ H+ + UMP + dUDP  (cytosol)
   Genes: tai:Taci_1361 or psub:Pelsub_P2740

11. dGTP:uridine 5'-phosphotransferase, EC 2.7.1.48
   dGTP + Uridine ⇌ H+ + UMP + dGDP  (cytosol)
   Genes: tai:Taci_1361 or psub:Pelsub_P2740

12. GTP:uridine 5'-phosphotransferase, EC 2.7.1.48
   GTP + Uridine ⇌ GDP + H+ + UMP  (cytosol)
   Genes: tai:Taci_1361 or psub:Pelsub_P2740

13. UTP:uridine 5'-phosphotransferase, EC 2.7.1.48
   UTP + Uridine ⇌ UDP + H+ + UMP  (cytosol)
   Genes: tai:Taci_1361 or psub:Pelsub_P2740

14. dCTP:uridine 5'-phosphotransferase, EC 2.7.1.48
   Uridine + dCTP ⇌ H+ + UMP + dCDP  (cytosol)
   Genes: tai:Taci_1361 or psub:Pelsub_P2740

15. dTTP:uridine 5'-phosphotransferase, EC 2.7.1.48
   Uridine + TTP ⇌ H+ + UMP + dTDP  (cytosol)
   Genes: tai:Taci_1361 or psub:Pelsub_P2740

16. ATP:uridine 5'-phosphotransferase, EC 2.7.1.48
   ATP + Uridine ⇌ ADP + H+ + UMP  (cytosol)
   Genes: tai:Taci_1361 or psub:Pelsub_P2740

17. dATP:uridine 5'-phosphotransferase, EC 2.7.1.48
   dATP + Uridine ⇌ H+ + UMP + dADP  (cytosol)
   Genes: tai:Taci_1361 or psub:Pelsub_P2740

18. Rxnqt-4150, EC 3.1.3.5
   H2O + UMP → Phosphate + Uridine  (cytosol)
   Genes: mdv:C5Q96_06450 or bih:BIP78_1623 or cpor:BED41_10830

19. Uridine:Phosphate Alpha-D-Ribosyltransferase, EC 2.4.2.2, 2.4.2.3
   Phosphate + Uridine ⇌ Uracil + Ribose 1-phosphate  (cytosol)
   Genes: acj:ACAM_1317

20. Uracil,Fmnh2:Oxygen Oxidoreductase (Uracil Hydroxylating, Ring-Opening), EC 1.14.99.46
   O2 + Uracil + FMNH2 → (2Z)-3-(carbamoylamino)prop-2-eneperoxoic acid + FMN  (cytosol)
   Genes: atn:FM020_05790

21. deoxyuridine:orthophosphate 2-deoxy-D-ribosyltransferase, EC 2.4.2.1, 2.4.2.23, 2.4.2.3
   Phosphate + Deoxyuridine ⇌ Uracil + deoxyribose-1-phosphate  (cytosol)
   Genes: tli:Tlie_0888 or acj:ACAM_1317

22. Cytidine Deaminase, EC 3.5.4.5
   H2O + H+ + Cytidine ⇌ NH3 + Uridine  (cytosol)
   Genes: caa:Caka_1810 or dau:Daud_2046

23. dATP:cytidine 5'-phosphotransferase, EC 2.7.1.48
   dATP + Cytidine ⇌ CMP + H+ + dADP  (cytosol)
   Genes: tai:Taci_1361 or psub:Pelsub_P2740

24. dTTP:cytidine 5'-phosphotransferase, EC 2.7.1.48
   TTP + Cytidine ⇌ dTDP + CMP + H+  (cytosol)
   Genes: tai:Taci_1361 or psub:Pelsub_P2740

25. Thymidylate Kinase, EC 2.7.4.12, 2.7.4.13, 2.7.4.9
   dTMP + ATP + H+ ⇌ ADP + dTDP  (cytosol)
   Genes: aco:Amico_1053

26. 2'-Deoxycytidine diphosphate:oxidized-thioredoxin 2'-oxidoreductase, EC 1.17.4.1
   CDP + trdrd ⇌ dCDP + H2O + trdox  (cytosol)
   Genes: aco:Amico_0120

27. dCTP:cytidine 5'-phosphotransferase, EC 2.7.1.48
   dCTP + Cytidine ⇌ CMP + H+ + dCDP  (cytosol)
   Genes: tai:Taci_1361 or psub:Pelsub_P2740

28. Cytidylate Kinase, EC 2.7.4.14, 2.7.4.25
   dCMP + ATP + H+ ⇌ ADP + dCDP  (cytosol)
   Genes: aco:Amico_1089

29. 2'-Deoxyuridine 5'-diphosphate:oxidized-thioredoxin, EC 1.17.4.1
   trdrd + UDP ⇌ dUDP + trdox + H2O  (cytosol)
   Genes: aco:Amico_0120

30. dUTP:cytidine 5'-phosphotransferase, EC 2.7.1.48
   dUTP + Cytidine ⇌ CMP + H+ + dUDP  (cytosol)
   Genes: tai:Taci_1361 or psub:Pelsub_P2740

31. ATP:dUMP phosphotransferase, EC 2.7.4.4, 2.7.4.9
   ATP + H+ + dUMP ⇌ ADP + dUDP  (cytosol)
   Genes: aco:Amico_1053

32. Thioredoxin Reductase (Nadph), EC 1.6.4.5, 1.8.1.9
   NADPH + H+ + trdox ⇌ NADP + trdrd  (cytosol)
   Genes: blau:DQQ01_03870 or tai:Taci_0823 or tsh:Tsac_0928 or pagh:NIES204_27290

33. dGTP:cytidine 5'-phosphotransferase, EC 2.7.1.48
   dGTP + Cytidine ⇌ CMP + H+ + dGDP  (cytosol)
   Genes: tai:Taci_1361 or psub:Pelsub_P2740

34. Cytidylate Kinase, EC 2.7.4.14, 2.7.4.25
   ATP + CMP + H+ ⇌ ADP + CDP  (cytosol)
   Genes: aco:Amico_1089

35. Dutp Pyrophosphatase, EC 3.6.1.19, 3.6.1.23
   H2O + dUTP → dUMP + PPi + 2 H+  (cytosol)
   Genes: gct:GC56T3_0826 or cpor:BED41_02700 or rbm:TEF_20250 or ntr:B0W44_04475

36. 5'-Nucleotidase (Dump), EC 3.1.3.5
   H2O + dUMP → Deoxyuridine + Phosphate  (cytosol)
   Genes: mdv:C5Q96_06450 or ibu:IB211_00558c or bih:BIP78_1623 or cpor:BED41_10830

37. Deoxycytidine aminohydrolase, EC 3.5.4.14, 3.5.4.5
   H2O + H+ + Deoxycytidine ⇌ NH3 + Deoxyuridine  (cytosol)
   Genes: caa:Caka_1810 or dau:Daud_2046

38. Dcmp Aminohydrolase, EC 3.5.4.12
   H2O + H+ + dCMP ⇌ NH3 + dUMP  (cytosol)
   Genes: aco:Amico_0406

39. 5,10-Methylenetetrahydrofolate,Nadph:Dump C-Methyltransferase, EC 2.1.1.148
   FADH2 + 5-10-Methylenetetrahydrofolate + dUMP ⇌ FAD + Tetrahydrofolate + dTMP  (cytosol)
   Genes: ssg:Selsp_0785

40. 5'-nucleotidase (dTMP), EC 3.1.3.35, 3.1.3.5
   H2O + dTMP → Thymidine + Phosphate  (cytosol)
   Genes: mdv:C5Q96_06450 or ibu:IB211_00558c or bih:BIP78_1623 or cpor:BED41_10830

41. 5-Methylcytosine aminohydrolase, EC 3.5.4.1
   5-Methylcytosine + H2O + H+ ⇌ Thymine + NH3  (cytosol)
   Genes: loki:Lokiarch_40350

42. Cytosine aminohydrolase, EC 3.5.4.1
   Cytosine + H2O + H+ → Uracil + NH3  (cytosol)
   Genes: loki:Lokiarch_40350

43. 5'-Nucleotidase (Dcmp), EC 3.1.3.-, 3.1.3.5
   H2O + dCMP → Deoxycytidine + Phosphate  (cytosol)
   Genes: mdv:C5Q96_06450 or ibu:IB211_00558c or bih:BIP78_1623 or cpor:BED41_10830

44. Cytidine-5'-Monophosphate Phosphohydrolase, EC 3.1.3.5, 3.1.3.91
   H2O + CMP → Phosphate + Cytidine  (cytosol)
   Genes: mdv:C5Q96_06450 or bih:BIP78_1623 or cpor:BED41_10830

45. UTP:cytidine 5'-phosphotransferase, EC 2.7.1.48
   UTP + Cytidine ⇌ UDP + CMP + H+  (cytosol)
   Genes: tai:Taci_1361 or psub:Pelsub_P2740

46. ATP:cytidine 5'-phosphotransferase, EC 2.7.1.-, 2.7.1.213, 2.7.1.48
   ATP + Cytidine ⇌ ADP + CMP + H+  (cytosol)
   Genes: tai:Taci_1361 or psub:Pelsub_P2740

47. GTP:cytidine 5'-phosphotransferase, EC 2.7.1.-, 2.7.1.48
   GTP + Cytidine ⇌ GDP + CMP + H+  (cytosol)
   Genes: tai:Taci_1361 or psub:Pelsub_P2740

48. R09983, EC 3.5.1.-
   (2Z)-3-aminoprop-2-enoate + H2O + H+ ⇌ 3-Oxopropanoate + NH3  (cytosol)
   Genes: bos:BSY19_699

49. Ctp Diphosphohydrolase (Diphosphate-Forming), EC 3.6.1.-, 3.6.1.65, 3.6.1.8
   CTP + H2O → PPi + CMP + 2 H+  (cytosol)
   Genes: aco:Amico_0750

50. Uridine triphosphate pyrophosphohydrolase, EC 3.6.1.19, 3.6.1.8
   H2O + UTP → PPi + 2 H+ + UMP  (cytosol)
   Genes: aco:Amico_0750

51. Udpglucose Pyrophosphohydrolase, EC 3.6.1.45, 3.6.1.8, 3.6.1.9
   H2O + UDP-glucose → 2 H+ + Glucose-1-phosphate + UMP  (cytosol)
   Genes: aco:Amico_0750

52. Beta-ureidopropionase, EC 3.5.1.6
   3-Ureidopropanoate + H2O + 2 H+ → beta-Alanine + CO2 + NH3  (cytosol)
   Genes: gfe:Gferi_09875

53. 3-Ureidoisobutyrate amidohydrolase, EC 3.5.1.6
   3-Ureidoisobutyrate + H2O + 2 H+ → L-3-Amino-isobutyrate + CO2 + NH3  (cytosol)
   Genes: gfe:Gferi_09875

54. ODCase, EC 4.1.1.23
   H+ + Orotidylic acid → CO2 + UMP  (cytosol)
   Genes: aco:Amico_1597

Genes: cpor:BED41_09935, aco:Amico_1089, aco:Amico_0120, haxi:HAALTHF_04080n, tai:Taci_1361, psub:Pelsub_P2740, gct:GC56T3_0826, cpor:BED41_02700, rbm:TEF_20250, ntr:B0W44_04475, aco:Amico_1053, loki:Lokiarch_40350, mdv:C5Q96_06450, ibu:IB211_00558c, bih:BIP78_1623, cpor:BED41_10830, atn:FM020_05790, aco:Amico_1596, tsu:Tresu_2513, bha:BH2534, cpor:BED41_10710, blau:DQQ01_03870, tai:Taci_0823, tsh:Tsac_0928, pagh:NIES204_27290, tli:Tlie_0888, acj:ACAM_1317, aco:Amico_0882, aco:Amico_1602, bos:BSY19_699, aco:Amico_0406, capr:EQM14_14165, ssg:Selsp_0785, cpor:BED41_14275, aco:Amico_0750, gfe:Gferi_09875, caa:Caka_1810, dau:Daud_2046, aco:Amico_1597